ML_bin_25_pep (JianfengLiu1/Biohydrogen_GEMs_iMeta): Threonine and Lysine Metabolism
Organism: an organism or community that the file does not name
13 reactions and 8 genes.
The model file names no subsystems; reactions are grouped by the subsystem or pathway that their identifiers have in BiGG, VMH, KEGG or MetaCyc, so a group may be only a fragment of its pathway.

1. L-allo-threonine dehydrogenase (ATHRDHr), EC 1.1.1.381
   L-Allo-threonine + NADP+ <-> L-2-Amino-3-oxobutanoate + H+ + NADPH  (cytosol)
   Genes: ML_bin_25_GM001443
   Rhea 30055, 30056; KEGG R10851; MetaNetX MNXR96121

2. Homoserine dehydrogenase (NADPH) (HSDy), EC 1.1.1.3
   L-Homoserine + NADP+ <-> L-Aspartate 4-semialdehyde + H+ + NADPH  (cytosol)
   Genes: ML_bin_25_GM001802
   Rhea 15761, 15762; KEGG R01775; MetaNetX MNXR100734

3. Dihydrodipicolinate synthase (DHDPS)
   L-Aspartate 4-semialdehyde + Pyruvate -> 2,3-Dihydrodipicolinate + 2 H2O + H+  (cytosol)
   Genes: ML_bin_25_GM002351 or ML_bin_25_GM002656
   Rhea 14845, 14846; MetaNetX MNXR125801

4. Aspartate-semialdehyde dehydrogenase (ASAD), EC 1.2.1.11
   L-Aspartate 4-semialdehyde + NADP+ + Phosphate <-> 4-Phospho-L-aspartate + H+ + NADPH  (cytosol)
   Rhea http://identifiers.org/rhea/24284,http://identifiers.org/rhea/24285,http://identifiers.org/rhea/24286,http://identifiers.org/rhea/24287

5. Aspartate kinase (ASPK), EC 2.7.2.4
   L-Aspartate + ATP <-> 4-Phospho-L-aspartate + ADP  (cytosol)
   Rhea http://identifiers.org/rhea/23776,http://identifiers.org/rhea/23777,http://identifiers.org/rhea/23778,http://identifiers.org/rhea/23779

6. Succinyl-diaminopimelate desuccinylase (SDPDS), EC 3.5.1.18
   H2O + N-Succinyl-LL-2,6-diaminoheptanedioate -> LL-2,6-Diaminoheptanedioate + Succinate  (cytosol)
   Rhea 22608, 22609; KEGG R02734; MetaNetX MNXR104300

7. Diaminopimelate epimerase (DAPE), EC 5.1.1.7
   LL-2,6-Diaminoheptanedioate <-> Meso-2,6-Diaminoheptanedioate  (cytosol)
   Genes: ML_bin_25_GM000671
   Rhea 15393, 15394; KEGG R02735; MetaNetX MNXR97143

8. Diaminopimelate decarboxylase (DAPDC), EC 4.1.1.20
   Meso-2,6-Diaminoheptanedioate + H+ -> CO2 + L-Lysine  (cytosol)
   Rhea http://identifiers.org/rhea/15101,http://identifiers.org/rhea/15102,http://identifiers.org/rhea/15103,http://identifiers.org/rhea/15104

9. Succinyldiaminopimelate transaminase (SDPTA), EC 2.6.1.17
   2-Oxoglutarate + N-Succinyl-LL-2,6-diaminoheptanedioate <-> L-Glutamate + N-Succinyl-2-L-amino-6-oxoheptanedioate  (cytosol)
   Genes: ML_bin_25_GM002735
   Rhea 11960, 11961; KEGG R04475; MetaNetX MNXR104301

10. Tetrahydrodipicolinate succinylase (THDPS), EC 2.3.1.117
   H2O + Succinyl-CoA + 2,3,4,5-Tetrahydrodipicolinate -> CoA + N-Succinyl-2-L-amino-6-oxoheptanedioate  (cytosol)
   Genes: ML_bin_25_GM002195
   Rhea 17325, 17326; KEGG R04365; MetaNetX MNXR104806

11. L-allo-Threonine Aldolase (THRA2)
   L-Allo-threonine -> Acetaldehyde + Glycine  (cytosol)
   Genes: ML_bin_25_GM000905

12. Threonine synthase (THRS), EC 4.2.3.1
   H2O + O-Phospho-L-homoserine -> Phosphate + L-Threonine  (cytosol)
   Rhea http://identifiers.org/rhea/10840,http://identifiers.org/rhea/10841,http://identifiers.org/rhea/10842,http://identifiers.org/rhea/10843

13. Threonine aldolase (THRA), EC 4.1.2.48, 4.1.2.5
   L-Threonine -> Acetaldehyde + Glycine  (cytosol)
   Genes: ML_bin_25_GM000905
   Rhea 19625, 19626; KEGG R00751; MetaNetX MNXR104833